Porphyrin and chlorophyll metabolism in Agrobacterium fabrum str. C58
Subsystem of KBase model GCF_000092025.1, a genome-scale metabolic model of Agrobacterium fabrum str. C58. It holds 36 reactions and 28 genes.
The model file names no subsystems; reactions are grouped by the subsystem or pathway that their identifiers have in BiGG, VMH, KEGG or MetaCyc, so a group may be only a fragment of its pathway.

1. Uroporphyrinogen I carboxy-lyase (rxn03384_c0), EC 4.1.1.37
   4 H+ + UroporphyrinogenI <-> 4 CO2 + CoproporphyrinogenI  (cytosol)
   Genes: hemE [Atu2835]

2. S-Adenosyl-L-methionine:precorrin-4 C20-methyltransferase (rxn02775_c0), EC 2.1.1.130
   S-Adenosyl-L-methionine + Precorrin 2 <-> S-Adenosyl-homocysteine + H+ + Precorrin 3A  (cytosol)
   Genes: ATU_RS13640 [Atu2801]

3. cobalt-precorrin-4 methyltransferase (rxn04048_c0), EC 2.1.1.133
   S-Adenosyl-L-methionine + Cobalt-precorrin 4 <-> S-Adenosyl-homocysteine + H+ + Cobalt-precorrin 5  (cytosol)
   Genes: cobM [Atu2796]

4. S-adenosyl-L-methionine:precorrin-4 C11 methyltransferase (rxn03514_c0), EC 2.1.1.133
   S-Adenosyl-L-methionine + Precorrin 4 <-> S-Adenosyl-homocysteine + H+ + Precorrin 5  (cytosol)
   Genes: cobM [Atu2796]

5. S-Adenosyl-L-methionine:precorrin-3B C17-methyltransferase (rxn03513_c0), EC 2.1.1.131
   S-Adenosyl-L-methionine + Precorrin 3B <-> S-Adenosyl-homocysteine + 2 H+ + Precorrin 4  (cytosol)
   Genes: ATU_RS13635 [Atu2800]

6. precorrin-3B C17-methyltransferase (rxn04047_c0), EC 2.1.1.131
   S-Adenosyl-L-methionine + Cobalt-precorrin 3 <-> S-Adenosyl-homocysteine + Cobalt-precorrin 4  (cytosol)
   Genes: ATU_RS13635 [Atu2800]

7. 5-aminolevulinate hydro-lyase (adding 5-aminolevulinate and cyclizing; porphobilinogen-forming) (rxn00029_c0), EC 4.2.1.24
   2 5-Aminolevulinate -> 2 H2O + H+ + Porphobilinogen  (cytosol)
   Genes: hemB [Atu1161]

8. porphobilinogen:(4-[2-carboxyethyl]-3-[carboxymethyl]pyrrol-2-yl)methyltransferase (hydrolysing) (rxn00060_c0), EC 2.5.1.61, 4.3.1.8
   H2O + 4 Porphobilinogen -> 4 NH3 + Hydroxymethylbilane  (cytosol)
   Genes: hemC [Atu2652]

9. Hydroxymethylbilane hydro-lyase(cyclizing) (rxn02264_c0), EC 4.2.1.75
   Hydroxymethylbilane <-> H2O + UroporphyrinogenIII  (cytosol)
   Genes: ATU_RS12915 [Atu2653]

10. Uroporphyrinogen-III carboxy-lyase (rxn02288_c0), EC 4.1.1.37
   4 H+ + UroporphyrinogenIII <-> 4 CO2 + CoproporphyrinogenIII  (cytosol)
   Genes: hemE [Atu2835]

11. coproporphyrinogen-III:S-adenosyl-L-methionine oxidoreductase(decarboxylating) (rxn04704_c0), EC 1.3.98.3, 1.3.99.22
   2 S-Adenosyl-L-methionine + CoproporphyrinogenIII <-> 2 CO2 + 2 L-Methionine + ProtoporphyrinogenIX + 2 5'-Deoxyadenosine  (cytosol)
   Genes: hemN [Atu1601]

12. Coproporphyrinogen:oxygen oxidoreductase(decarboxylating) (rxn02303_c0), EC 1.3.3.3
   O2 + 2 H+ + CoproporphyrinogenIII <-> 2 H2O + 2 CO2 + ProtoporphyrinogenIX  (cytosol)
   Genes: hemF [Atu2247]

13. Protoporphyrinogen-IX:oxygen oxidoreductase (rxn02304_c0), EC 1.3.3.4
   3 O2 + 2 ProtoporphyrinogenIX -> 6 H2O + 2 Protoporphyrin  (cytosol)

14. protoheme ferro-lyase (protoporphyrin-forming) (rxn00224_c0), EC 4.99.1.1
   Protoporphyrin + Fe2+ <-> Heme + 2 H+  (cytosol)
   Genes: hemH [Atu3771]

15. protoheme IX farnesyltransferase (rxn08707_c0), EC 2.5.1.-
   H2O + Heme + Farnesyldiphosphate <-> PPi + H+ + hemeO  (cytosol)
   Genes: ATU_RS03795 [Atu0769]

16. L-threonine-O-3-phosphate carboxy-lyase (rxn04385_c0), EC 4.1.1.81
   H+ + L-Threonine phosphate -> CO2 + (R)-1-Aminopropan-2-yl phosphate  (cytosol)
   Genes: cobD [Atu2810]

17. adenosylcobyric acid:(R)-1-aminopropan-2-yl phosphate ligase (rxn04384_c0), EC 6.3.1.10
   ATP + (R)-1-Aminopropan-2-yl phosphate + Adenosylcobyric acid <-> ADP + Phosphate + H+ + Adenosyl cobinamide phosphate  (cytosol)
   Genes: cbiB [Atu2809]

18. Adenosyl cobinamide kinase (rxn03536_c0), EC 2.7.1.156
   ATP + Adenosyl cobinamide <-> ADP + H+ + Adenosyl cobinamide phosphate  (cytosol)
   Genes: cobU [Atu1542]

19. Adenosyl cobinamide phosphate guanyltransferase (rxn03537_c0), EC 2.7.7.62
   GTP + Adenosyl cobinamide phosphate <-> PPi + H+ + Adenosylcobinamide-GDP  (cytosol)
   Genes: cobU [Atu1542]

20. Adenosylcobalamin 5'-phosphate synthase (rxn03538_c0), EC 2.7.8.26
   alpha-Ribazole + Adenosylcobinamide-GDP <-> H+ + GMP + Calomide  (cytosol)
   Genes: ATU_RS09245 [Atu1891]

21. rxn04413 (rxn04413_c0), EC 2.7.1.156
   GTP + Adenosyl cobinamide <-> GDP + H+ + Adenosyl cobinamide phosphate  (cytosol)
   Genes: cobU [Atu1542]

22. (S)-4-Amino-5-oxopentanoate 4,5-aminomutase (rxn01629_c0), EC 5.4.3.8
   5-Aminolevulinate <-> L-Glutamate1-semialdehyde  (cytosol)
   Genes: ATU_RS17055 [Atu3677] and ATU_RS24545 [Atu5124] and ATU_RS22545 [Atu4802]

23. precorrin-8X methylmutase (rxn04052_c0), EC 5.4.1.2, 5.4.99.60
   2 H+ + Cobalt-precorrin 8 <-> Cobyrinate  (cytosol)
   Genes: ATU_RS13645 [Atu2802]

24. hydrogenobyrinic-acid-a,c-diamide:cobalt cobalt-ligase (ADP-forming) (rxn10476_c0), EC 6.6.1.2
   H2O + ATP + Co2+ + Hydrogenobyrinate diamide <-> ADP + Phosphate + 2 H+ + Cob(II)yrinate diamide  (cytosol)
   Genes: cobS [Atu3622] or cobT [Atu3621]

25. cob(II)yrinic acid-a,c-diamide:FMN oxidoreductase (rxn11650_c0), EC 1.16.8.1
   FMNH2 + 2 Cob(II)yrinate diamide <-> FMN + 3 H+ + 2 Cob(I)yrinate diamide  (cytosol)
   Genes: bluB [Atu1654]

26. ATP:cob(I)yrinic acid-a,c-diamide Cobeta-adenosyltransferase (rxn03535_c0), EC 2.5.1.17
   ATP + H+ + Cob(I)yrinate diamide <-> Triphosphate + Adenosyl cobyrinate diamide  (cytosol)
   Genes: cobO [Atu2807]

27. ATP:cobinamide Cobeta-adenosyltransferase (rxn05029_c0), EC 2.5.1.17
   ATP + H+ + Cobinamide <-> Triphosphate + Adenosyl cobinamide  (cytosol)
   Genes: cobO [Atu2807]

28. adenosylcobyric acid:(R)-1-aminopropan-2-ol ligase (ADP-forming) (rxn05054_c0), EC 6.3.1.10
   ATP + 1-Aminopropan-2-ol + Adenosylcobyric acid <-> ADP + Phosphate + H+ + Adenosyl cobinamide  (cytosol)
   Genes: cbiB [Atu2809]

29. adenosylcobyric acid synthase (glutamine-hydrolysing) (rxn03540_c0), EC 6.3.5.10
   4 H2O + 4 ATP + 4 L-Glutamine + Adenosyl cobyrinate diamide <-> 4 ADP + 4 Phosphate + 4 L-Glutamate + 4 H+ + Adenosylcobyric acid  (cytosol)
   Genes: ATU_RS13675 [Atu2808]

30. L-Glutamate:tRNA(Glu) ligase (AMP-forming) (rxn06937_c0), EC 6.1.1.17, 6.1.1.24
   ATP + L-Glutamate + tRNA-Glu -> PPi + AMP + H+ + L-Glutamyl-tRNA-Glu  (cytosol)
   Genes: gltX [Atu4474]

31. Nicotinate-nucleotide:dimethylbenzimidazole phospho-D-ribosyltransferase (rxn02897_c0), EC 2.4.2.21
   Nicotinate ribonucleotide + Dimethylbenzimidazole <-> H+ + Niacin + alpha-Ribazole 5'-phosphate  (cytosol)
   Genes: cobT [Atu1890]

32. alpha-ribazole 5-phosphate phosphatase (rxn03150_c0), EC 3.1.3.73
   H2O + alpha-Ribazole 5'-phosphate -> Phosphate + alpha-Ribazole  (cytosol)

33. S-Adenosyl-L-methionine:uroporphyrin-III C-methyltransferase (rxn02056_c0), EC 4.99.1.4
   2 H+ + Siroheme <-> Sirohydrochlorin + Fe2+  (cytosol)
   Genes: cysG [Atu3899] and cysG [Atu1454]

34. Fe(II):oxygen oxidoreductase (rxn00056_c0), EC 1.16.3.1
   O2 + 4 H+ + 4 Fe2+ <-> 2 H2O + 4 fe3  (cytosol)
   Genes: dps [Atu2477] and ATU_RS22425 [Atu4777]

35. Precorrin 8X 11,12-methylmutase (rxn03512_c0), EC 5.4.1.2, 5.4.99.61
   3 H+ + Precorrin 8 <-> Hydrogenobyrinate  (cytosol)
   Genes: ATU_RS13645 [Atu2802]

36. S-Adenosyl-L-methionine:uroporphyrin-III C-methyltransferase (rxn02774_c0), EC 1.3.1.76
   NAD + Precorrin 2 -> NADH + 2 H+ + Sirohydrochlorin  (cytosol)